# Selenocompound metabolism - Paracoccus sp. AK26
KEGG pathway paak00450
Organism: Paracoccus sp. AK26 (Prokaryotes > Bacteria > Alphaproteobacteria > Paracoccus)
The steps and any description are KEGG's general ones. This genome's genes are matched to them by orthology.
Class: Metabolism > Metabolism of other amino acids

Reactions
L-Selenocysteine => L-Alanine + Hydrogen selenide. L-Selenocysteine + Reduced acceptor <=> Hydrogen selenide + L-Alanine + Acceptor (R03599, EC 4.4.1.16). Catalysed by cysteine desulfurase / selenocysteine lyase: FIU66_08035.
Hydrogen selenide => Selenophosphoric acid. ATP + Hydrogen selenide + H2O <=> AMP + Selenophosphoric acid + Orthophosphate (R03595, EC 2.7.9.3). Catalysed by selenide, water dikinase: selD (FIU66_06400).
L-Seryl-tRNA(Sec) + Selenophosphoric acid => L-Selenocysteinyl-tRNA(Sec). L-Seryl-tRNA(Sec) + Selenophosphoric acid <=> L-Selenocysteinyl-tRNA(Sec) + Orthophosphate (R08219, EC 2.9.1.1). Catalysed by L-seryl-tRNA(Ser) seleniumtransferase: FIU66_05255.
Selenate => Adenylyl selenate. ATP + Selenate <=> Diphosphate + Adenylyl selenate (R04929, EC 2.7.7.4). Catalysed by bifunctional enzyme CysN/CysC: cysN (FIU66_00145); sulfate adenylyltransferase subunit 2: cysD (FIU66_00150).
L-Selenocystathionine => Selenohomocysteine. L-Selenocystathionine + H2O <=> Selenohomocysteine + Ammonia + Pyruvate (R04941, EC 4.4.1.13). Catalysed by cysteine-S-conjugate beta-lyase: FIU66_02565.
Selenohomocysteine => L-Selenomethionine. Selenohomocysteine + 5-Methyltetrahydropteroyltri-L-glutamate <=> L-Selenomethionine + Tetrahydropteroyltri-L-glutamate (R09365, EC 2.1.1.13, 2.1.1.14). Catalysed by 5-methyltetrahydrofolate--homocysteine methyltransferase: bmt (FIU66_12955), metH (FIU66_05680), FIU66_05675; 5-methyltetrahydropteroyltriglutamate--homocysteine methyltransferase: FIU66_14155.
L-Selenomethionine => Selenomethionyl-tRNA(Met). ATP + L-Selenomethionine + tRNA(Met) <=> AMP + Diphosphate + Selenomethionyl-tRNA(Met) (R04773, EC 6.1.1.10). Catalysed by methionyl-tRNA synthetase: FIU66_11240.
Selenite => Hydrogen selenide. Hydrogen selenide + 3 NADP+ + 3 H2O <=> Selenite + 3 NADPH + 5 H+ (R03596, EC 1.8.1.9). Catalysed by thioredoxin reductase (NADPH): trxB (FIU66_09060).
Methylselenic acid => Methaneselenol. 2 NADPH + 2 H+ + Methylselenic acid <=> 2 NADP+ + 2 H2O + Methaneselenol (R09372, EC 1.8.1.9). Catalysed by thioredoxin reductase (NADPH): trxB.
